Phenylalanine metabolism in Streptococcus pseudopneumoniae IS7493
Subsystem of AGORA 1.03 Streptococcus pseudopneumoniae IS7493, a genome-scale metabolic model of Streptococcus pseudopneumoniae IS7493. It holds 12 reactions and 15 genes.

- D-Erythrose 4-phosphate + H2O + Phosphoenolpyruvate => 2-Dehydro-3-deoxy-D-arabino-heptonate 7-phosphate + phosphate in the cytosol. 3-deoxy-D-arabino-heptulosonate 7-phosphate synthetase (EC 2.5.1.54), encoded by (g.23632.CDS.1961 or g.23632.CDS.1572) and unknown genes.
- 2-Dehydro-3-deoxy-D-arabino-heptonate 7-phosphate => 3-Dehydroquinate + phosphate in the cytosol. 3-dehydroquinate synthase (EC 4.2.3.4), encoded by g.23632.CDS.1715.
- 3-Dehydroquinate => 3-Dehydroshikimate + H2O in the cytosol. 3-dehydroquinate dehydratase, irreversible (EC 4.2.1.10), encoded by g.23632.CDS.1279.
- 3-Dehydroshikimate + H+ + NADPH <=> NADP+ + Shikimate in the cytosol. shikimate dehydrogenase (EC 1.1.1.25, 1.1.1.282), encoded by g.23632.CDS.1580.
- ATP + Shikimate => ADP + H+ + Shikimate 5-phosphate in the cytosol. shikimate kinase (EC 2.7.1.71), encoded by 1054460.4.peg.1343.
- Phosphoenolpyruvate + Shikimate 5-phosphate <=> 5-O-(1-Carboxyvinyl)-3-phosphoshikimate + phosphate in the cytosol. 3-phosphoshikimate 1-carboxyvinyltransferase (EC 2.5.1.19), encoded by 1054460.4.peg.1344.
- 5-O-(1-Carboxyvinyl)-3-phosphoshikimate => chorismate + phosphate in the cytosol. chorismate synthase (EC 4.2.3.5), encoded by 1054460.4.peg.1349.
- chorismate => Prephenate in the cytosol. chorismate mutase (EC 5.4.99.5), encoded by 1054460.4.peg.928.
- L-Arogenate + Oxaloacetate <=> L-aspartate(1-) + Prephenate in the cytosol. L-arogenate:2-oxoglutarate aminotransferase, encoded by 1054460.4.peg.108 or 1054460.4.peg.1504 or 1054460.4.peg.2017.
- H+ + Prephenate => CO2 + H2O + keto-phenylpyruvate in the cytosol. prephenate dehydratase (EC 4.2.1.51, 4.2.1.91), encoded by 1054460.4.peg.1342.
- 2-Oxoglutarate + L-phenylalanine <=> L-glutamate(1-) + keto-phenylpyruvate in the cytosol. Phenylalanine Transaminase (EC 2.6.1.1, 2.6.1.5, 2.6.1.57), encoded by g.23632.CDS.859.
- H+ + L-phenylalanine => CO2 + 2-phenylethanaminium in the cytosol. L-Phenylalanine Carboxy-Lyase (EC 4.1.1.28, 4.1.1.53), encoded by g.23632.CDS.1903.